# Metabolic pathways - Macrotis lagotis (bilby) (part 4 of 12)
KEGG pathway mlao01100
Organism: Macrotis lagotis (bilby) (Eukaryotes > Animals > Mammals > other Metatheria)
Genes are placed on KEGG's reference pathway by orthology. The organism may not use every step.
Only part of this genome's gene assignments is listed here.

## Inositol phosphate metabolism, Ins(1,3,4,5)P4 => Ins(1,3,4)P3 => myo-inositol (module M00131, complete in this genome)
1. 1D-myo-Inositol 1,3,4,5-tetrakisphosphate <=> 1D-myo-Inositol 1,3,4-trisphosphate. 1D-myo-Inositol 1,3,4,5-tetrakisphosphate + H2O <=> 1D-myo-Inositol 1,3,4-trisphosphate + Orthophosphate (R03430, EC 3.1.3.56). Catalysed by inositol polyphosphate 5-phosphatase INPP5A: INPP5A (141520540); inositol polyphosphate 5-phosphatase INPP5J/K: INPP5K (141488802), INPP5J (141501943).
2. 1D-myo-Inositol 1,3,4-trisphosphate <=> D-myo-Inositol 3,4-bisphosphate. 1D-myo-Inositol 1,3,4-trisphosphate + H2O <=> D-myo-Inositol 3,4-bisphosphate + Orthophosphate (R03427, EC 3.1.3.57). Catalysed by inositol polyphosphate 1-phosphatase: INPP1 (141507632).
3. D-myo-Inositol 3,4-bisphosphate <=> 1D-myo-Inositol 3-phosphate. D-myo-Inositol 3,4-bisphosphate + H2O <=> 1D-myo-Inositol 3-phosphate + Orthophosphate (R04372, EC 3.1.3.66). Catalysed by inositol polyphosphate-4-phosphatase: INPP4A (141506725), INPP4B (141517836).
4. 1D-myo-Inositol 3-phosphate <=> myo-Inositol. 1D-myo-Inositol 3-phosphate + H2O <=> myo-Inositol + Orthophosphate (R01187, EC 3.1.3.25). Catalysed by myo-inositol-1(or 4)-monophosphatase: IMPA2 (141502485), IMPA1 (141503068).

## Glycosaminoglycan biosynthesis, linkage tetrasaccharide (module M00057, complete in this genome)
1. [Protein]-L-serine <=> (Xyl)1 (Ser)1. UDP-D-xylose + [Protein]-L-serine <=> UDP + G00154 (R05925, EC 2.4.2.26). Catalysed by protein xylosyltransferase: XYLT1 (141497920), XYLT2 (141513685).
2. (Xyl)1 (Ser)1 <=> (Gal)1 (Xyl)1 (Ser)1. UDP-D-galactose + G00154 <=> UDP + G00155 (R05926, EC 2.4.1.133). Catalysed by xylosylprotein 4-beta-galactosyltransferase: B4GALT7 (141505931).
3. (Gal)1 (Xyl)1 (Ser)1 <=> (Gal)2 (Xyl)1 (Ser)1. UDP-D-galactose + G00155 <=> UDP + G00156 (R05927, EC 2.4.1.134). Catalysed by galactosylxylosylprotein 3-beta-galactosyltransferase: B3GALT6 (141509322).
4. (Gal)2 (Xyl)1 (Ser)1 <=> (Gal)2 (GlcA)1 (Xyl)1 (Ser)1. UDP-D-glucuronate + G00156 <=> UDP + G00157 (R05928, EC 2.4.1.135). Catalysed by galactosylgalactosylxylosylprotein 3-beta-glucuronosyltransferase 3: B3GAT3 (141518902).

## Melatonin biosynthesis, animals, tryptophan => serotonin => melatonin (module M00037, complete in this genome)
1. L-Tryptophan <=> 5-Hydroxy-L-tryptophan. Tetrahydrobiopterin + L-Tryptophan + Oxygen <=> 5-Hydroxy-L-tryptophan + Dihydrobiopterin + H2O (R01814, EC 1.14.16.4). Catalysed by tryptophan 5-monooxygenase: TPH2 (141511684), TPH1 (141518288).
2. 5-Hydroxy-L-tryptophan <=> Serotonin. 5-Hydroxy-L-tryptophan <=> Serotonin + CO2 (R02701, EC 4.1.1.28). Catalysed by aromatic-L-amino-acid/L-tryptophan decarboxylase: DDC (141496121).
3. Serotonin <=> N-Acetylserotonin. Acetyl-CoA + Serotonin <=> CoA + N-Acetylserotonin (R02911, EC 2.3.1.87). Catalysed by arylalkylamine N-acetyltransferase: AANAT (141514047).
4. N-Acetylserotonin <=> Melatonin. S-Adenosyl-L-methionine + N-Acetylserotonin <=> S-Adenosyl-L-homocysteine + Melatonin (R03130, EC 2.1.1.4). Catalysed by acetylserotonin O-methyltransferase: ASMT (141519966).

## Histidine degradation, histidine => N-formiminoglutamate => glutamate (module M00045, complete in this genome)
1. L-Histidine <=> Urocanate. L-Histidine <=> Urocanate + Ammonia (R01168, EC 4.3.1.3). Catalysed by histidine ammonia-lyase: HAL (141515226).
2. Urocanate <=> 4-Imidazolone-5-propanoate. 4-Imidazolone-5-propanoate <=> Urocanate + H2O (R02914, EC 4.2.1.49). Catalysed by urocanate hydratase: UROC1 (141496208).
3. 4-Imidazolone-5-propanoate <=> N-Formimino-L-glutamate. 4-Imidazolone-5-propanoate + H2O <=> N-Formimino-L-glutamate (R02288, EC 3.5.2.7). Catalysed by imidazolonepropionase: AMDHD1 (141515225).
4. N-Formimino-L-glutamate <=> N-Formyl-L-glutamate. Reaction R02286.
5. N-Formyl-L-glutamate <=> L-Glutamate. Reaction R00525.
Alternative to steps 4-5: N-Formimino-L-glutamate <=> L-Glutamate. 5-Formiminotetrahydrofolate + L-Glutamate <=> Tetrahydrofolate + N-Formimino-L-glutamate (R02287, EC 2.1.2.5). Catalysed by glutamate formiminotransferase / formiminotetrahydrofolate cyclodeaminase: FTCD (141489152).

## Glycine cleavage system (module M00621, complete in this genome)
1. Glycine + Lipoylprotein <=> [Protein]-S8-aminomethyldihydrolipoyllysine + CO2 (R03425, EC 1.4.4.2). Catalysed by glycine cleavage system P protein (glycine dehydrogenase): GLDC (141495776).
2. [Protein]-S8-aminomethyldihydrolipoyllysine + Tetrahydrofolate <=> Dihydrolipoylprotein + 5,10-Methylenetetrahydrofolate + Ammonia (R04125, EC 2.1.2.10). Catalysed by glycine cleavage system T protein (aminomethyltransferase): AMT (141495980).
3. Dihydrolipoylprotein <=> Lipoylprotein. Dihydrolipoylprotein + NAD+ <=> Lipoylprotein + NADH + H+ (R03815, EC 1.8.1.4). Catalysed by dihydrolipoyl dehydrogenase: DLD.
4. From the substrate of step 2: Glycine + Tetrahydrofolate <=> Ammonia + 5,10-Methylenetetrahydrofolate. Glycine + Tetrahydrofolate + NAD+ <=> 5,10-Methylenetetrahydrofolate + Ammonia + CO2 + NADH + H+ (R01221, EC 1.4.1.27). Catalysed by glycine cleavage system P protein (glycine dehydrogenase): GLDC; dihydrolipoyl dehydrogenase: DLD; glycine cleavage system T protein (aminomethyltransferase): AMT.

## Galactose degradation, Leloir pathway, galactose => alpha-D-glucose-1P (module M00632, complete in this genome)
1. D-Galactose <=> alpha-D-Galactose (R10619, EC 5.1.3.3). Catalysed by aldose 1-epimerase: GALM (141500693).
2. alpha-D-Galactose <=> alpha-D-Galactose 1-phosphate. ATP + alpha-D-Galactose <=> ADP + alpha-D-Galactose 1-phosphate (R01092, EC 2.7.1.6). Catalysed by galactokinase: GALK1 (141514082).
3. alpha-D-Galactose 1-phosphate + UDP-glucose <=> UDP-alpha-D-galactose + D-Glucose 1-phosphate. UDP-glucose + alpha-D-Galactose 1-phosphate <=> D-Glucose 1-phosphate + UDP-alpha-D-galactose (R00955, EC 2.7.7.12). Catalysed by UDPglucose--hexose-1-phosphate uridylyltransferase: GALT (141495353).
4. UDP-alpha-D-galactose <=> UDP-glucose. UDP-glucose <=> UDP-alpha-D-galactose (R00291, EC 5.1.3.2). Catalysed by UDP-glucose 4-epimerase: GALE (141508988).

## Sulfoglycolipids biosynthesis, ceramide/1-alkyl-2-acylglycerol => sulfatide/seminolipid (module M00067, complete in this genome)
1. N-Acylsphingosine <=> Galactosylceramide. UDP-alpha-D-galactose + N-Acylsphingosine <=> UDP + Galactosylceramide (R01500, EC 2.4.1.47). Catalysed by ceramide galactosyltransferase: UGT8 (141517540).
2. Galactosylceramide <=> Sulfatide. 3'-Phosphoadenylyl sulfate + Galactosylceramide <=> Adenosine 3',5'-bisphosphate + Sulfatide (R04017, EC 2.8.2.11). Catalysed by galactosylceramide sulfotransferase: 141498102.
3. New starting compound: 1-Alkyl-2-acylglycerol <=> Galactosyl-1-alkyl-2-acylglycerol. 1-Alkyl-2-acylglycerol + UDP-alpha-D-galactose <=> Galactosyl-1-alkyl-2-acylglycerol + UDP (R10804, EC 2.4.1.47). Catalysed by ceramide galactosyltransferase: UGT8.
4. Galactosyl-1-alkyl-2-acylglycerol <=> Seminolipid. 3'-Phosphoadenylyl sulfate + Galactosyl-1-alkyl-2-acylglycerol <=> Adenosine 3',5'-bisphosphate + Seminolipid (R10805, EC 2.8.2.11). Catalysed by galactosylceramide sulfotransferase: 141498102.

## Fatty acid biosynthesis, initiation (module M00082, complete in this genome)
1. Acetyl-CoA <=> Malonyl-CoA. ATP + Acetyl-CoA + HCO3- <=> ADP + Orthophosphate + Malonyl-CoA (R00742, EC 6.4.1.2). Catalysed by acetyl-CoA carboxylase / biotin carboxylase 2: ACACB (141501791); acetyl-CoA carboxylase / biotin carboxylase 1: ACACA (141513557).
2. Malonyl-CoA <=> Malonyl-[acyl-carrier protein]. Malonyl-CoA + Acyl-carrier protein <=> CoA + Malonyl-[acyl-carrier protein] (R01626, EC 2.3.1.39, 2.3.1.85). Catalysed by [acyl-carrier-protein] S-malonyltransferase: MCAT (141515489); fatty acid synthase, animal type: FASN.
3. From the substrate of step 1: Acetyl-CoA <=> Acetyl-[acyl-carrier protein]. Acetyl-CoA + Acyl-carrier protein <=> CoA + Acetyl-[acyl-carrier protein] (R01624, EC 2.3.1.85). Catalysed by fatty acid synthase, animal type: FASN.
4. Acetyl-[acyl-carrier protein] + Malonyl-[acyl-carrier protein] <=> Acetoacetyl-[acp]. Reaction R04355 (FASN, OXSM), as in step 1 of module M00083.

## Triacylglycerol biosynthesis (module M00089, complete in this genome)
1. sn-Glycerol 3-phosphate <=> 1-Acyl-sn-glycerol 3-phosphate. sn-Glycerol 3-phosphate + Acyl-CoA <=> 1-Acyl-sn-glycerol 3-phosphate + CoA (R00851, EC 2.3.1.15). Catalysed by glycerol-3-phosphate O-acyltransferase 1/2: GPAT2 (141504304), 141522703.
2. 1-Acyl-sn-glycerol 3-phosphate <=> Phosphatidate. Phosphatidate + CoA <=> 1-Acyl-sn-glycerol 3-phosphate + Acyl-CoA (R02241, EC 2.3.1.51). Catalysed by lysophosphatidate acyltransferase: AGPAT1 (141523452); lysocardiolipin and lysophospholipid acyltransferase: LCLAT1 (141504638); lysophospholipid acyltransferase 1/2: MBOAT1 (141502301), MBOAT2 (141504552); lysophosphatidic acid acyltransferase / lysophosphatidylinositol acyltransferase: AGPAT4 (141488158), AGPAT3 (141506790); lysophosphatidiate acyltransferase: AGPAT5 (141504486).
3. Phosphatidate <=> 1,2-Diacyl-sn-glycerol. Phosphatidate + H2O <=> 1,2-Diacyl-sn-glycerol + Orthophosphate (R02239, EC 3.1.3.4). Catalysed by phospholipid phosphatase: PLPP2 (141501171), PLPP1 (141502027), PLPP3 (141512418); phosphatidate phosphatase LPIN: LPIN1 (141493768), LPIN2 (141498043).
4. 1,2-Diacyl-sn-glycerol <=> Triacylglycerol. Triacylglycerol + CoA <=> 1,2-Diacyl-sn-glycerol + Acyl-CoA (R02251, EC 2.3.1.20). Catalysed by diacylglycerol O-acyltransferase 1: DGAT1 (141499439); diacylglycerol O-acyltransferase 2: DGAT2 (141508362); 2-acylglycerol O-acyltransferase 3: MOGAT3 (141514497).

## UDP-GlcNAc biosynthesis, eukaryotes, Fru-6P => UDP-GlcNAc (module M00892, complete in this genome)
1. D-Fructose 6-phosphate <=> D-Glucosamine 6-phosphate. L-Glutamine + D-Fructose 6-phosphate <=> L-Glutamate + D-Glucosamine 6-phosphate (R00768, EC 2.6.1.16). Catalysed by glutamine---fructose-6-phosphate transaminase (isomerizing): GFPT1 (141502904), GFPT2 (141505913).
2. D-Glucosamine 6-phosphate <=> N-Acetyl-D-glucosamine 6-phosphate. Acetyl-CoA + D-Glucosamine 6-phosphate <=> CoA + N-Acetyl-D-glucosamine 6-phosphate (R02058, EC 2.3.1.4). Catalysed by glucosamine-phosphate N-acetyltransferase: GNPNAT1 (141506510).
3. N-Acetyl-D-glucosamine 6-phosphate <=> N-Acetyl-alpha-D-glucosamine 1-phosphate (R08193, EC 5.4.2.3). Catalysed by phosphoacetylglucosamine mutase: PGM3 (141487643).
4. N-Acetyl-alpha-D-glucosamine 1-phosphate <=> UDP-N-acetyl-alpha-D-glucosamine. UTP + N-Acetyl-alpha-D-glucosamine 1-phosphate <=> Diphosphate + UDP-N-acetyl-alpha-D-glucosamine (R00416, EC 2.7.7.23). Catalysed by UDP-N-acetylglucosamine/UDP-N-acetylgalactosamine diphosphorylase: UAP1L1 (141505100), UAP1 (141512710).

## Proline metabolism (module M00972, complete in this genome)
1. L-Ornithine <=> L-Glutamate 5-semialdehyde. L-Ornithine + 2-Oxoglutarate <=> L-Glutamate 5-semialdehyde + L-Glutamate (R00667, EC 2.6.1.13). Catalysed by ornithine--oxo-acid transaminase: OAT (141520593).
2. L-Glutamate 5-semialdehyde <=> (S)-1-Pyrroline-5-carboxylate. L-Glutamate 5-semialdehyde <=> (S)-1-Pyrroline-5-carboxylate + H2O (R03314). Non-enzymatic.
3. (S)-1-Pyrroline-5-carboxylate <=> L-Proline. L-Proline + NAD+ <=> (S)-1-Pyrroline-5-carboxylate + NADH + H+ (R01248, EC 1.5.1.2). Catalysed by pyrroline-5-carboxylate reductase: PYCR3 (141500082), PYCR1 (141511446), 141513202, 141513203. Alternatively: L-Proline + NADP+ <=> (S)-1-Pyrroline-5-carboxylate + NADPH + H+ (R01251, EC 1.5.1.2). Catalysed by pyrroline-5-carboxylate reductase: PYCR3, PYCR1, 141513202, 141513203.
4. L-Proline <=> (S)-1-Pyrroline-5-carboxylate. L-Proline + Quinone <=> (S)-1-Pyrroline-5-carboxylate + Hydroquinone (R01253, EC 1.5.5.2). Catalysed by proline dehydrogenase: PRODH (141502028).

## GPI-anchor remodeling (module M00983, complete in this genome)
1. C22970 <=> C22971. C22970 + H2O <=> C22971 + Hexadecanoic acid (R13398, EC 3.-.-.-). Catalysed by GPI inositol-deacylase: PGAP1 (141507598).
2. C22971 <=> C22963. C22971 + H2O <=> C22963 + Ethanolamine phosphate (R13399, EC 3.1.-.-). Catalysed by ethanolamine phosphate phosphodiesterase: MPPE1 (141502434).
3. C22963 <=> C22964. C22963 + H2O <=> C22964 + Unsaturated fatty acid (R13394, EC 3.1.1.-). Catalysed by post-GPI attachment to proteins factor 3: PGAP3 (141513832).
4. C22964 <=> C22965. C22964 + Stearoyl-CoA <=> C22965 + CoA (R13396, EC 2.3.1.-). Catalysed by post-GPI attachment to proteins factor 2: PGAP2 (141508583).

## Serine biosynthesis, glycerate-3P => serine (module M00020, complete in this genome)
1. 3-Phospho-D-glycerate <=> 3-Phosphonooxypyruvate. 3-Phospho-D-glycerate + NAD+ <=> 3-Phosphonooxypyruvate + NADH + H+ (R01513, EC 1.1.1.95). Catalysed by D-3-phosphoglycerate dehydrogenase / 2-oxoglutarate reductase: PHGDH (141488481).
2. 3-Phosphonooxypyruvate <=> O-Phospho-L-serine. O-Phospho-L-serine + 2-Oxoglutarate <=> 3-Phosphonooxypyruvate + L-Glutamate (R04173, EC 2.6.1.52). Catalysed by phosphoserine aminotransferase: PSAT1 (141495404).
3. O-Phospho-L-serine <=> L-Serine. O-Phospho-L-serine + H2O <=> L-Serine + Orthophosphate (R00582, EC 3.1.3.3). Catalysed by phosphoserine phosphatase: PSPH (141488887).

## C10-C20 isoprenoid biosynthesis, non-plant eukaryotes (module M00367, complete in this genome)
1. Dimethylallyl diphosphate + Isopentenyl diphosphate <=> Geranyl diphosphate. Dimethylallyl diphosphate + Isopentenyl diphosphate <=> Diphosphate + Geranyl diphosphate (R01658, EC 2.5.1.1). Catalysed by farnesyl diphosphate synthase: FDPS (141513466); geranylgeranyl diphosphate synthase, type III: GGPS1 (141513284).
2. Geranyl diphosphate + Isopentenyl diphosphate <=> trans,trans-Farnesyl diphosphate. Geranyl diphosphate + Isopentenyl diphosphate <=> Diphosphate + trans,trans-Farnesyl diphosphate (R02003, EC 2.5.1.10). Catalysed by farnesyl diphosphate synthase: FDPS; geranylgeranyl diphosphate synthase, type III: GGPS1.
3. trans,trans-Farnesyl diphosphate + Isopentenyl diphosphate <=> Geranylgeranyl diphosphate. trans,trans-Farnesyl diphosphate + Isopentenyl diphosphate <=> Diphosphate + Geranylgeranyl diphosphate (R02061, EC 2.5.1.29). Catalysed by geranylgeranyl diphosphate synthase, type III: GGPS1.

## Glycosaminoglycan biosynthesis, chondroitin sulfate backbone (module M00058, complete in this genome)
1. (Gal)2 (GlcA)1 (Xyl)1 (Ser)1 <=> (Gal)2 (GalNAc)1 (GlcA)1 (Xyl)1 (Ser)1. UDP-N-acetyl-D-galactosamine + G00157 <=> UDP + G00158 (R05929, EC 2.4.1.174). Catalysed by chondroitin sulfate N-acetylgalactosaminyltransferase 1/2: CSGALNACT1 (141504214), CSGALNACT2 (141520967).
2. (Gal)2 (GalNAc)1 (GlcA)1 (Xyl)1 (Ser)1 <=> (Gal)2 (GalNAc)1 (GlcA)2 (Xyl)1 (Ser)1. UDP-D-glucuronate + G00158 <=> UDP + G00159 (R05931, EC 2.4.1.226). Catalysed by chondroitin polymerizing factor: CHPF (141490902); chondroitin polymerizing factor 2: CHPF2 (141492709); chondroitin sulfate synthase: CHSY1 (141521554).
3. (Gal)2 (GalNAc)1 (GlcA)2 (Xyl)1 (Ser)1 <=> (Gal)2 (GalNAc)2 (GlcA)2 (Xyl)1 (Ser)1. UDP-N-acetyl-D-galactosamine + G00159 <=> UDP + G00160 (R05932, EC 2.4.1.175). Catalysed by chondroitin polymerizing factor: CHPF; chondroitin sulfate synthase: CHSY1.

## Glycosaminoglycan biosynthesis, heparan sulfate backbone (module M00059, complete in this genome)
1. (Gal)2 (GlcA)1 (Xyl)1 (Ser)1 <=> (Gal)2 (GlcA)1 (GlcNAc)1 (Xyl)1 (Ser)1. UDP-N-acetyl-D-glucosamine + G00157 <=> UDP + G00162 (R05930, EC 2.4.1.223). Catalysed by alpha-1,4-N-acetylglucosaminyltransferase EXTL2: EXTL2 (141488305).
2. (Gal)2 (GlcA)1 (GlcNAc)1 (Xyl)1 (Ser)1 <=> (Gal)2 (GlcA)2 (GlcNAc)1 (Xyl)1 (Ser)1. UDP-D-glucuronate + G00162 <=> UDP + G00163 (R05935, EC 2.4.1.225). Catalysed by glucuronyl/N-acetylglucosaminyl transferase EXT1: EXT1 (141498309); glucuronyl/N-acetylglucosaminyl transferase EXT2: EXT2 (141518476).
3. (Gal)2 (GlcA)2 (GlcNAc)1 (Xyl)1 (Ser)1 <=> (Gal)2 (GlcA)2 (GlcNAc)2 (Xyl)1 (Ser)1. UDP-N-acetyl-D-glucosamine + G00163 <=> UDP + G00164 (R05936, EC 2.4.1.224). Catalysed by alpha-1,4-N-acetylglucosaminyltransferase EXTL1: EXTL1 (141508943).

## Creatine pathway (module M00047, complete in this genome)
1. L-Arginine <=> Guanidinoacetate. L-Arginine + Glycine <=> L-Ornithine + Guanidinoacetate (R00565, EC 2.1.4.1). Catalysed by glycine amidinotransferase: GATM (141522158).
2. Guanidinoacetate <=> Creatine. S-Adenosyl-L-methionine + Guanidinoacetate <=> S-Adenosyl-L-homocysteine + Creatine (R01883, EC 2.1.1.2). Catalysed by guanidinoacetate N-methyltransferase: GAMT (141500961).
3. Creatine <=> Phosphocreatine. ATP + Creatine <=> ADP + Phosphocreatine (R01881, EC 2.7.3.2). Catalysed by creatine kinase: CKMT2 (141503020), CKB (141506414), CKMT1A (141520280); creatine kinase M-type: CKM (141509617).
4. Phosphocreatine <=> Creatinine. Phosphocreatine <=> Creatinine + Orthophosphate (R07420). Non-enzymatic.

## Proline biosynthesis, glutamate => proline (module M00015, complete in this genome)
1. L-Glutamate <=> L-Glutamyl 5-phosphate. ATP + L-Glutamate <=> ADP + L-Glutamyl 5-phosphate (R00239, EC 2.7.2.11). Catalysed by delta-1-pyrroline-5-carboxylate synthetase: ALDH18A1 (141521114).
2. L-Glutamyl 5-phosphate <=> L-Glutamate 5-semialdehyde. L-Glutamate 5-semialdehyde + Orthophosphate + NADP+ <=> L-Glutamyl 5-phosphate + NADPH + H+ (R03313, EC 1.2.1.41). Catalysed by delta-1-pyrroline-5-carboxylate synthetase: ALDH18A1.
3. L-Glutamate 5-semialdehyde <=> (S)-1-Pyrroline-5-carboxylate. L-Glutamate 5-semialdehyde <=> (S)-1-Pyrroline-5-carboxylate + H2O (R03314). Non-enzymatic.
4. (S)-1-Pyrroline-5-carboxylate <=> L-Proline. Reaction R01251 (PYCR3, PYCR1, 141513202, 141513203), as in step 3 of module M00972.

## Acylglycerol degradation (module M00098, complete in this genome)
1. Triacylglycerol <=> 1,2-Diacyl-sn-glycerol. Triacylglycerol + H2O <=> 1,2-Diacyl-sn-glycerol + Fatty acid (R02250, EC 3.1.1.3). Catalysed by pancreatic triacylglycerol lipase: 141519970; pancreatic lipase-related protein 2: 141519967; patatin-like phospholipase domain-containing protein 2: PNPLA2 (141518588).
2. 1,2-Diacyl-sn-glycerol <=> 1-Acylglycerol. 1,2-Diacyl-sn-glycerol + H2O <=> 1-Acylglycerol + Fatty acid (R02687, EC 3.1.1.3). Catalysed by pancreatic triacylglycerol lipase: 141519970; pancreatic lipase-related protein 2: 141519967; patatin-like phospholipase domain-containing protein 2: PNPLA2.
3. 1-Acylglycerol <=> Glycerol. 1-Acylglycerol + H2O <=> Glycerol + Fatty acid (R01351, EC 3.1.1.23). Catalysed by acylglycerol lipase: MGLL (141496183); abhydrolase domain-containing protein 16A: ABHD16A (141523492).

## Propanoyl-CoA metabolism, propanoyl-CoA => succinyl-CoA (module M00741, complete in this genome)
1. Propanoyl-CoA <=> (S)-Methylmalonyl-CoA. ATP + Propanoyl-CoA + HCO3- <=> ADP + Orthophosphate + (S)-Methylmalonyl-CoA (R01859, EC 6.4.1.3). Catalysed by propionyl-CoA carboxylase alpha subunit: PCCA (141491240); propionyl-CoA carboxylase beta subunit: PCCB (141507300).
2. (S)-Methylmalonyl-CoA <=> (R)-Methylmalonyl-CoA. (R)-Methylmalonyl-CoA <=> (S)-Methylmalonyl-CoA (R02765, EC 5.1.99.1). Catalysed by methylmalonyl-CoA/ethylmalonyl-CoA epimerase: MCEE (141521565).
3. (R)-Methylmalonyl-CoA <=> Succinyl-CoA (R00833, EC 5.4.99.2). Catalysed by methylmalonyl-CoA mutase: MMUT (141523732).

## Betaine biosynthesis, choline => betaine (module M00555, complete in this genome)
1. Choline <=> Betaine aldehyde. Choline + Acceptor <=> Betaine aldehyde + Reduced acceptor (R01025, EC 1.1.99.1). Catalysed by choline dehydrogenase: CHDH (141496626).
2. Betaine aldehyde <=> Betaine. Betaine aldehyde + NAD+ + H2O <=> Betaine + NADH + 2 H+ (R02565, EC 1.2.1.8). Catalysed by aldehyde dehydrogenase family 7 member A1: ALDH7A1. Alternatively: Betaine aldehyde + NADP+ + H2O <=> Betaine + NADPH + 2 H+ (R02566, EC 1.2.1.8). Catalysed by aldehyde dehydrogenase family 7 member A1: ALDH7A1.

## Glycosphingolipid biosynthesis, ganglio series, LacCer => GT3 (module M00069, complete in this genome)
1. Lactosylceramide <=> GM3. CMP-N-acetylneuraminate + Lactosylceramide <=> CMP + GM3 (R05937, EC 2.4.3.9). Catalysed by lactosylceramide alpha-2,3-sialyltransferase (sialyltransferase 9): ST3GAL5 (141495378).
2. GM3 <=> GD3. CMP-N-acetylneuraminate + GM3 <=> CMP + GD3 (R05940, EC 2.4.3.8). Catalysed by alpha-N-acetylneuraminate alpha-2,8-sialyltransferase (sialyltransferase 8A): ST8SIA1 (141493228).
3. GD3 <=> GT3. CMP-N-acetylneuraminate + GD3 <=> CMP + GT3 (R05947, EC 2.4.3.8). Catalysed by alpha-N-acetyl-neuraminate alpha-2,8-sialyltransferase (sialyltransferase 8E): ST8SIA5 (141503355); alpha-N-acetylneuraminate alpha-2,8-sialyltransferase (sialyltransferase 8A): ST8SIA1.

## Phosphatidylcholine (PC) biosynthesis, choline => PC (module M00090, complete in this genome)
1. Choline <=> Choline phosphate. ATP + Choline <=> ADP + Choline phosphate (R01021, EC 2.7.1.32). Catalysed by choline/ethanolamine kinase: CHKA (141518671).
2. Choline phosphate <=> CDP-choline. CTP + Choline phosphate <=> Diphosphate + CDP-choline (R01890, EC 2.7.7.15). Catalysed by choline-phosphate cytidylyltransferase: 141507266, PCYT1B (141521023).
3. CDP-choline <=> Phosphatidylcholine. CDP-choline + 1,2-Diacyl-sn-glycerol <=> CMP + Phosphatidylcholine (R01321, EC 2.7.8.2). Catalysed by choline/ethanolamine phosphotransferase: CEPT1 (141488385).

## Phosphatidylcholine (PC) biosynthesis, PE => PC (module M00091, complete in this genome)
1. Phosphatidylethanolamine <=> Phosphatidyl-N-methylethanolamine. S-Adenosyl-L-methionine + Phosphatidylethanolamine <=> S-Adenosyl-L-homocysteine + Phosphatidyl-N-methylethanolamine (R02056, EC 2.1.1.17). Catalysed by phosphatidylethanolamine/phosphatidyl-N-methylethanolamine N-methyltransferase: PEMT (141501127).
2. Phosphatidyl-N-methylethanolamine <=> Phosphatidyl-N-dimethylethanolamine. S-Adenosyl-L-methionine + Phosphatidyl-N-methylethanolamine <=> S-Adenosyl-L-homocysteine + Phosphatidyl-N-dimethylethanolamine (R03424, EC 2.1.1.71). Catalysed by phosphatidylethanolamine/phosphatidyl-N-methylethanolamine N-methyltransferase: PEMT.
3. Phosphatidyl-N-dimethylethanolamine <=> Phosphatidylcholine. S-Adenosyl-L-methionine + Phosphatidyl-N-dimethylethanolamine <=> S-Adenosyl-L-homocysteine + Phosphatidylcholine (R01320, EC 2.1.1.71). Catalysed by phosphatidylethanolamine/phosphatidyl-N-methylethanolamine N-methyltransferase: PEMT.

## Phosphatidylethanolamine (PE) biosynthesis, ethanolamine => PE (module M00092, complete in this genome)
1. Ethanolamine <=> Ethanolamine phosphate. ATP + Ethanolamine <=> ADP + Ethanolamine phosphate (R01468, EC 2.7.1.82). Catalysed by ethanolamine kinase: ETNK1 (141493226), ETNK2 (141513012); choline/ethanolamine kinase: CHKA.
2. Ethanolamine phosphate <=> CDP-ethanolamine. CTP + Ethanolamine phosphate <=> Diphosphate + CDP-ethanolamine (R02038, EC 2.7.7.14). Catalysed by ethanolamine-phosphate cytidylyltransferase: PCYT2 (141514233).
3. CDP-ethanolamine <=> Phosphatidylethanolamine. CDP-ethanolamine + 1,2-Diacyl-sn-glycerol <=> CMP + Phosphatidylethanolamine (R02057, EC 2.7.8.1). Catalysed by ethanolaminephosphotransferase: 141496973, SELENOI (141504722); choline/ethanolamine phosphotransferase: CEPT1.

## Glycogen biosynthesis, glucose-1P => glycogen/starch (module M00854, complete in this genome)
1. D-Glucose 1-phosphate <=> UDP-glucose. Reaction R00289 (UGP2), as in step 1 of module M00129.
2. UDP-glucose <=> Amylose. UDP-glucose + Amylose <=> UDP + Amylose (R00292, EC 2.4.1.11). Catalysed by glycogen synthase: GYS2 (141493234), GYS1 (141509887); glycogenin: GYG1 (141490815), GYG2 (141506667).
3. From the substrate of step 1: D-Glucose 1-phosphate <=> ADP-glucose. Reaction R00948.
4. ADP-glucose <=> Amylose. Reaction R02421.
5. Amylose <=> Starch (R02110, EC 2.4.1.18). Catalysed by 1,4-alpha-glucan branching enzyme: GBE1 (141491392).

## Lipoic acid biosynthesis, animals and bacteria, octanoyl-ACP => dihydrolipoyl-H => dihydrolipoyl-E2 (module M00883, complete in this genome)
1. Octanoyl-[acp] <=> [Glycine cleavage system H]-N6-octanoyl-L-lysine. Octanoyl-[acp] + Glycine cleavage system H <=> [Glycine cleavage system H]-N6-octanoyl-L-lysine + Acyl-carrier protein (R12428, EC 2.3.1.181). Catalysed by lipoyl(octanoyl) transferase 2: LIPT2 (141508342).
2. [Glycine cleavage system H]-N6-octanoyl-L-lysine <=> Dihydrolipoylprotein. [Glycine cleavage system H]-N6-octanoyl-L-lysine + [Fe-S] cluster scaffold protein carrying a [4Fe-4S]2+ cluster + 2 S-Adenosyl-L-methionine + 2 Reduced [2Fe-2S] ferredoxin + 8 H+ <=> Dihydrolipoylprotein + [Fe-S] cluster scaffold protein + 2 Hydrogen sulfide + 4 Fe2+ + 2 L-Methionine + 2 5'-Deoxyadenosine + 2 Oxidized [2Fe-2S] ferredoxin (R12424, EC 2.8.1.8). Catalysed by lipoyl synthase: LIAS (141517997).
3. Dihydrolipoylprotein <=> Enzyme N6-(dihydrolipoyl)lysine. Dihydrolipoylprotein + Lipoyl-carrier protein E2 <=> Glycine cleavage system H + Enzyme N6-(dihydrolipoyl)lysine (R12432, EC 2.3.1.204). Catalysed by lipoyltransferase 1: LIPT1 (141506735).

## Betaine metabolism, animals, betaine => glycine (module M00974, complete in this genome)
1. Betaine <=> N,N-Dimethylglycine. Betaine + L-Homocysteine <=> N,N-Dimethylglycine + L-Methionine (R02821, EC 2.1.1.5). Catalysed by betaine-homocysteine S-methyltransferase: 141497999.
2. N,N-Dimethylglycine <=> Sarcosine. N,N-Dimethylglycine + Tetrahydrofolate + Electron-transferring flavoprotein <=> Sarcosine + 5,10-Methylenetetrahydrofolate + Reduced electron-transferring flavoprotein (R01565, EC 1.5.8.4). Catalysed by dimethylglycine dehydrogenase: DMGDH (141502164).
3. Sarcosine <=> Glycine. Sarcosine + Tetrahydrofolate + Electron-transferring flavoprotein <=> Glycine + 5,10-Methylenetetrahydrofolate + Reduced electron-transferring flavoprotein (R00611, EC 1.5.8.3). Catalysed by sarcosine dehydrogenase: SARDH (141505183).

## GDP-Man biosynthesis, Man => GDP-Man (module M01015, complete in this genome)
1. D-Mannose <=> D-Mannose 6-phosphate. ATP + D-Mannose <=> ADP + D-Mannose 6-phosphate (R01326, EC 2.7.1.1). Catalysed by hexokinase: HK2, HKDC1, HK1.
2. D-Mannose 6-phosphate <=> D-Mannose 1-phosphate (R01818, EC 5.4.2.8). Catalysed by phosphomannomutase: PMM2 (141495236), PMM1 (141515458).
3. D-Mannose 1-phosphate <=> GDP-mannose. GTP + D-Mannose 1-phosphate <=> Diphosphate + GDP-mannose (R00885, EC 2.7.7.13). Catalysed by mannose-1-phosphate guanylyltransferase: GMPPA (141490904), GMPPB (141495995).

## GABA biosynthesis, eukaryotes, putrescine => GABA (module M00135, complete in this genome)
1. Putrescine <=> N-Acetylputrescine. Reaction R01156.
2. N-Acetylputrescine <=> N4-Acetylaminobutanal. N-Acetylputrescine + H2O + Oxygen <=> N4-Acetylaminobutanal + Ammonia + Hydrogen peroxide (R04025, EC 1.4.3.4). Catalysed by monoamine oxidase: 141506931, MAOA (141506932).
3. N4-Acetylaminobutanal <=> 4-Acetamidobutanoate. N4-Acetylaminobutanal + NAD+ + H2O <=> 4-Acetamidobutanoate + NADH + H+ (R05050, EC 1.2.1.3). Catalysed by aldehyde dehydrogenase (NAD+): ALDH3A2 (141488842), ALDH1B1 (141500408), ALDH2 (141501607); aldehyde dehydrogenase family 9 member A1: ALDH9A1 (141512721); aldehyde dehydrogenase family 7 member A1: ALDH7A1.
4. 4-Acetamidobutanoate <=> 4-Aminobutanoate. Reaction R01987.

## Lactosylceramide biosynthesis (module M00066, complete in this genome)
1. N-Acylsphingosine <=> Glucosylceramide. UDP-glucose + N-Acylsphingosine <=> UDP + Glucosylceramide (R01497, EC 2.4.1.80). Catalysed by ceramide glucosyltransferase: UGCG (141502103).
2. Glucosylceramide <=> Lactosylceramide. Glucosylceramide + UDP-alpha-D-galactose <=> Lactosylceramide + UDP (R03354, EC 2.4.1.274). Catalysed by beta-1,4-galactosyltransferase 6: B4GALT6 (141499747); beta-1,4-galactosyltransferase 5: B4GALT5 (141504866).

## Glutathione biosynthesis, glutamate => glutathione (module M00118, complete in this genome)
1. L-Glutamate <=> gamma-L-Glutamyl-L-cysteine. ATP + L-Glutamate + L-Cysteine <=> ADP + Orthophosphate + gamma-L-Glutamyl-L-cysteine (R00894, EC 6.3.2.2). Catalysed by glutamate---cysteine ligase catalytic subunit: GCLC (141523761); glutamate---cysteine ligase regulatory subunit: GCLM (141488251).
2. gamma-L-Glutamyl-L-cysteine <=> Glutathione. ATP + gamma-L-Glutamyl-L-cysteine + Glycine <=> ADP + Orthophosphate + Glutathione (R00497, EC 6.3.2.3). Catalysed by glutathione synthase: GSS (141505860).

## Cholecalciferol biosynthesis (module M00103, complete in this genome)
1. 7-Dehydrocholesterol <=> Vitamin D3. 7-Dehydrocholesterol + hn <=> Vitamin D3 (R03311). Non-enzymatic.
2. Vitamin D3 <=> Calcidiol. Calcidiol + [Oxidized NADPH---hemoprotein reductase] + H2O <=> Vitamin D3 + [Reduced NADPH---hemoprotein reductase] + Oxygen (R03611, EC 1.14.14.24). Catalysed by vitamin D 25-hydroxylase: CYP2R1 (141518313).
3. Calcidiol <=> Calcitriol. Calcidiol + 2 Reduced adrenal ferredoxin + 2 H+ + Oxygen <=> Calcitriol + Oxidized adrenal ferredoxin + H2O (R03610, EC 1.14.15.18). Catalysed by calcidiol 1-monooxygenase (25-hydroxyvitamin D3 1alpha-hydroxylase): CYP27B1 (141515029).

## Sphingosine degradation (module M00100, complete in this genome)
1. Sphingosine <=> Sphingosine 1-phosphate. Sphingosine + ATP <=> Sphingosine 1-phosphate + ADP (R01926, EC 2.7.1.91). Catalysed by sphingosine kinase: SPHK2 (141509922), SPHK1 (141514050).
2. Sphingosine 1-phosphate <=> Ethanolamine phosphate. Sphingosine 1-phosphate <=> Ethanolamine phosphate + Hexadecenal (R06516, EC 4.1.2.27). Catalysed by sphinganine-1-phosphate aldolase: SGPL1 (141520865).

## Glycosphingolipid biosynthesis, lacto-series, LacCer => Lc4Cer (module M00070, complete in this genome)
1. Lactosylceramide <=> Lc3Cer. UDP-N-acetyl-D-glucosamine + Lactosylceramide <=> UDP + Lc3Cer (R05971, EC 2.4.1.206). Catalysed by beta-1,3-N-acetylglucosaminyltransferase 5: B3GNT5 (141490774).
2. Lc3Cer <=> Lc4Cer. UDP-D-galactose + Lc3Cer <=> UDP + Lc4Cer (R06006, EC 2.4.1.86). Catalysed by beta-1,3-galactosyltransferase 5: 141506679, B3GALT5 (141506776); beta-1,3-galactosyltransferase 1: B3GALT1 (141507797); beta-1,3-galactosyltransferase 2: B3GALT2 (141512911).

## Chondroitin sulfate degradation (module M00077, complete in this genome)
1. (GalNAc)2 (GlcA)1 (S)2 <=> (GalNAc)2 (GlcA)1 (S)1. G12336 + H2O <=> G13043 + Sulfate (R07823, EC 3.1.6.12). Catalysed by arylsulfatase B: ARSB (141498575).
2. (GalNAc)2 (GlcA)1 (S)1 <=> DWA-2. G13043 + H2O <=> DWA-2 + N-Acetylgalactosamine (R07824, EC 3.2.1.35). Catalysed by hyaluronoglucosaminidase: 141496527.

## Glycogen degradation, glycogen => glucose-6P (module M00855, complete in this genome)
1. Starch <=> D-Glucose 1-phosphate. Starch + Orthophosphate <=> Amylose + D-Glucose 1-phosphate (R02111, EC 2.4.1.1). Catalysed by glycogen phosphorylase: PYGB (141504350), PYGL (141506580), PYGM (141518817); glycogen debranching enzyme: AGL (141488286).
2. D-Glucose 1-phosphate <=> D-Glucose 6-phosphate (R08639, EC 5.4.2.2). Catalysed by phosphoglucomutase: 141503278, PGM1 (141512376).

## GDP-L-Fuc biosynthesis, GDP-Man => GDP-L-Fuc (module M01016, complete in this genome)
1. GDP-mannose <=> GDP-4-dehydro-6-deoxy-D-mannose. GDP-mannose <=> GDP-4-dehydro-6-deoxy-D-mannose + H2O (R00888, EC 4.2.1.47). Catalysed by GDPmannose 4,6-dehydratase: GMDS (141496931).
2. GDP-4-dehydro-6-deoxy-D-mannose <=> GDP-L-fucose. GDP-L-fucose + NADP+ <=> GDP-4-dehydro-6-deoxy-D-mannose + NADPH + H+ (R05692, EC 1.1.1.271). Catalysed by GDP-L-fucose synthase: GFUS (141500080).

## Bile acid biosynthesis, cholesterol => cholate/chenodeoxycholate (module M00104, partly present)
1. Cholesterol <=> 7alpha-Hydroxycholesterol. Cholesterol + Oxygen + [Reduced NADPH---hemoprotein reductase] <=> 7alpha-Hydroxycholesterol + [Oxidized NADPH---hemoprotein reductase] + H2O (R01463, EC 1.14.14.23). Catalysed by cholesterol 7alpha-monooxygenase: CYP7A1 (141500031).
2. 7alpha-Hydroxycholesterol <=> 7alpha-Hydroxycholest-4-en-3-one. 7alpha-Hydroxycholesterol + NAD+ <=> 7alpha-Hydroxycholest-4-en-3-one + NADH + H+ (R04263, EC 1.1.1.181). Catalysed by cholest-5-ene-3beta,7alpha-diol 3beta-dehydrogenase: HSD3B7 (141502359).
3. 7alpha-Hydroxycholest-4-en-3-one <=> 4-Cholesten-7alpha,12alpha-diol-3-one. 7alpha-Hydroxycholest-4-en-3-one + [Reduced NADPH---hemoprotein reductase] + Oxygen <=> 4-Cholesten-7alpha,12alpha-diol-3-one + [Oxidized NADPH---hemoprotein reductase] + H2O (R04826, EC 1.14.14.139). Catalysed by sterol 12-alpha-hydroxylase: 141495930.
4. 4-Cholesten-7alpha,12alpha-diol-3-one <=> 7alpha,12alpha-Dihydroxy-5beta-cholestan-3-one. 7alpha,12alpha-Dihydroxy-5beta-cholestan-3-one + NADP+ <=> 4-Cholesten-7alpha,12alpha-diol-3-one + NADPH + H+ (R04823, EC 1.3.1.3). Catalysed by 3-oxo-5-beta-steroid 4-dehydrogenase: AKR1D1 (141492888).
5. 7alpha,12alpha-Dihydroxy-5beta-cholestan-3-one <=> 3alpha,7alpha,12alpha-Trihydroxy-5beta-cholestane. Reaction R04824 or R04825.
6. 3alpha,7alpha,12alpha-Trihydroxy-5beta-cholestane <=> 3alpha,7alpha,12alpha,26-Tetrahydroxy-5beta-cholestane. 3alpha,7alpha,12alpha-Trihydroxy-5beta-cholestane + Oxygen + 2 H+ + 2 Reduced adrenal ferredoxin <=> 3alpha,7alpha,12alpha,26-Tetrahydroxy-5beta-cholestane + H2O + 2 Oxidized adrenal ferredoxin (R04807, EC 1.14.15.15). Catalysed by cholestanetriol 26-monooxygenase: CYP27A1 (141490929).
7. 3alpha,7alpha,12alpha,26-Tetrahydroxy-5beta-cholestane <=> 3alpha,7alpha,12alpha-Trihydroxy-5beta-cholestan-26-al (R08759, EC 1.14.15.15). Catalysed by cholestanetriol 26-monooxygenase: CYP27A1.
